AGORA2 Salmonella enterica subsp enterica serovar Agona str 26 F 98: Miscellaneous
Organism: Salmonella enterica subsp enterica serovar Agona str 26 F 98
17 reactions and 28 genes.

- ADP + beta-L-Aldose 1-phosphate ⇌ ADP-aldose + phosphate in the cytosol. ADP:alpha-D-aldose-1-phosphate adenylyltransferase, encoded by WP_001092269.1.
- Amide + H2O ⇌ R total + Ammonium in the cytosol. Amide hydrolase, encoded by WP_000789870.1 or SA26_RS12135.
- 2,3-bisphosphonato-D-glycerate(5-) + ATP + H+ ⇌ ADP + Cyclic 2,3-bisphospho-D-glycerate + phosphate in the cytosol. cyclic 2,3-diphosphoglycerate synthase, encoded by WP_001219244.1 or SA26_RS18730.
- L-arginine + Glyceraldehyde 3-phosphate ⇌ H+ + L-N2-(2-Carboxyethyl)arginine + phosphate in the cytosol. D-Glyceraldehyde 3-phosphate phosphatase, encoded by SA26_RS07635 or WP_000357288.1.
- CO2 + H2O ⇌ H+ + Bicarbonate in the cytosol. Carboxylic Acid Dissociation (EC 4.2.1.1), encoded by SA26_RS08560 or WP_000651591.1.
- Peptidylproline-(Omega=0) ⇌ Peptidylproline-(Omega=180) in the cytosol. Peptidylproline Cis-Trans-Isomerase (EC 5.2.1.8), encoded by WP_000861341.1 or WP_000969432.1.
- N-Substituted-Aminoacyl-tRNA + H2O → N-Substituted-Amino-Acid + tRNA in the cytosol. Aminoacyl-tRNA Aminoacylhydrolase (EC 3.1.1.29), encoded by SA26_RS20135.
- Peptide-2-[3-Carboxy-3-(Methylammonio)Propyl]-L-Histidine + S-Adenosyl-L-homocysteine + H+ ⇌ Peptide-2-(3-Carboxy-3-Aminopropyl)-L-Histidine + S-Adenosyl-L-methionine in the cytosol. S-Adenosyl-L-Methionine:2- (3-Carboxy-3-Aminopropyl)-L-Histidine Methyltransferase (EC 2.1.1.98), encoded by WP_000068738.1.
- 2-Oxocarboxylate + H+ ⇌ Aldehyde + CO2 in the cytosol. 2-Oxo-acid carboxy-lyase, encoded by SA26_RS23925.
- Primary alcohol + NAD+ ⇌ Aldehyde + H+ + NADH in the cytosol. primary_alcohol:NAD+ oxidoreductase, encoded by WP_000864936.1 or SA26_RS15210 or WP_000152567.1 or SA26_RS18945 or SA26_RS21735.
- 2-Hydroxymethylnaphthalene + NAD+ ⇌ 2-Naphthaldehyde + H+ + NADH in the cytosol. alcohol:NAD+ oxidoreductase, encoded by SA26_RS21735 or SA26_RS18945 or WP_000152567.1 or SA26_RS15210 or WP_000864936.1.
- 1-Hydroxymethylnaphthalene + NAD+ ⇌ 1-Naphthaldehyde + H+ + NADH in the cytosol. alcohol:NAD+ oxidoreductase, encoded by WP_000864936.1 or SA26_RS15210 or WP_000152567.1 or SA26_RS18945 or SA26_RS21735.
- H2O + Phosphate monoester ⇌ H+ + alcohol + phosphate in the cytosol. Orthophosphoric-monoester phosphohydrolase (alkaline optimum), encoded by WP_000217910.1 or WP_000985574.1.
- NAD+ + Peptide diphthamide ⇌ H+ + Nicotinamide + Peptide N-(ADP-D-ribosyl)diphthamide in the cytosol. NAD+:peptide-diphthamide N-(ADP-D-ribosyl)transferase, encoded by WP_000477840.1 or SA26_RS23475.
- [Acetyl-CoA carboxylase] phosphate + H2O ⇌ [Acetyl-CoA carboxylase] + H+ + phosphate in the cytosol. [Acetyl-CoA carboxylase] phosphate phosphohydrolase, encoded by WP_000482226.1.
- Hydrogen peroxide + methanol → formaldehyde + 2 H2O in the cytosol. Peroxidase (Multiple Substrates) (EC 1.11.1.21, 1.11.1.6, 1.11.1.7), encoded by (SA26_RS12100 or WP_000019105.1 or SA26_RS10915) or (SA26_RS12100 or WP_000244731.1).
- Secondary alcohol + NAD+ ⇌ H+ + Ketone + NADH in the cytosol. Secondary_alcohol:NAD+ oxidoreductase, encoded by SA26_RS18945 or SA26_RS21735 or WP_000864936.1 or SA26_RS15210 or WP_000152567.1.